Folate Metabolism in an organism or community that the file does not name
Subsystem of SRR9206025.asm1 (Gibbons-Lab/2021_microbiome_course_data), a genome-scale metabolic model of an organism or community that the file does not name. It holds 18 reactions and 17 genes.
The model file names no subsystems; reactions are grouped by the subsystem or pathway that their identifiers have in BiGG, VMH, KEGG or MetaCyc, so a group may be only a fragment of its pathway.

1. Alkaline phosphatase  Dihydroneopterin, EC 3.1.3.1
   2-Amino-4-hydroxy-6-(erythro-1,2,3-trihydroxypropyl)dihydropteridine triphosphate + 3 H2O → Dihydroneopterin + 2 H+ + 3 Phosphate  (cytosol)
   Genes: k141_85_86

2. Folate reductase, EC 1.5.1.3
   Folate + NADPH + H+ → 7,8-Dihydrofolate + NADP+  (cytosol)
   Genes: k141_114_103

3. Formimidoyltransferase cyclodeaminase reversible, EC 4.3.1.4
   5-Formiminotetrahydrofolate + 2 H+ → 5,10-Methenyltetrahydrofolate + Ammonium  (cytosol)
   Genes: k141_10_26

4. Methenyltetrahydrofolate cyclohydrolase, EC 1.5.1.15, 3.5.4.9
   H2O + 5,10-Methenyltetrahydrofolate ⇌ 10-Formyltetrahydrofolate + H+  (cytosol)
   Genes: k141_100_12 or k141_10_24 or k141_23_17

5. Formyltetrahydrofolate deformylase, EC 3.5.1.10
   10-Formyltetrahydrofolate + H2O → Formate + H+ + 5,6,7,8-Tetrahydrofolate  (cytosol)
   Genes: k141_135_140

6. Formate-tetrahydrofolate ligase, EC 6.3.4.3
   ATP + Formate + 5,6,7,8-Tetrahydrofolate → 10-Formyltetrahydrofolate + ADP + Phosphate  (cytosol)
   Genes: k141_100_12 or k141_23_17

7. Glycine Cleavage System, EC 1.4.4.2, 1.8.1.4, 2.1.2.10
   Glycine + NAD+ + 5,6,7,8-Tetrahydrofolate → CO2 + 5,10-Methylenetetrahydrofolate + NADH + Ammonium  (cytosol)
   Genes: k141_61_104 or (k141_109_70 and k141_47_86 and k141_58_133 and k141_61_104)

8. Methylenetetrahydrofolate dehydrogenase (NADP), EC 1.5.1.5
   5,10-Methylenetetrahydrofolate + NADP+ ⇌ 5,10-Methenyltetrahydrofolate + NADPH  (cytosol)
   Genes: k141_100_12 or k141_23_17

9. Methenyltetrahydrofolate cyclohydrolase, EC 1.5.1.15, 3.5.4.9
   H2O + 5,10-Methenyltetrahydrofolate → 10-Formyltetrahydrofolate + H+  (cytosol)
   Genes: k141_23_17

10. Tetrahydrofolate aminomethyltransferase, EC 2.1.2.10
   H2O + 5,10-Methenyltetrahydrofolate → 5-Formyltetrahydrofolate + H+  (cytosol)
   Genes: k141_100_11

11. Aminomethyltransferase, EC 2.1.2.10
   5-Formyltetrahydrofolate + H+ → H2O + 5,10-Methenyltetrahydrofolate  (cytosol)
   Genes: k141_58_133

12. 5 formethyltetrahydrofolate cyclo ligase, EC 6.3.3.2
   5-Formyltetrahydrofolate + ATP → ADP + 5,10-Methenyltetrahydrofolate + Phosphate  (cytosol)
   Genes: k141_107_58

13. 5-Formyltetrahydrofolate, EC 2.1.2.5
   5-Formyltetrahydrofolate + L-Glutamate → N-Formyl-L-glutamate + 5,6,7,8-Tetrahydrofolate  (cytosol)
   Genes: k141_10_26

14. Methylenetetrahydrofolate dehydrogenase  NAD, EC 1.5.1.15
   5,10-Methylenetetrahydrofolate + NAD+ → 5,10-Methenyltetrahydrofolate + NADH  (cytosol)
   Genes: k141_23_17

15. 5,10-methylenetetrahydrofolate reductase (NADH), EC 1.5.1.20
   2 H+ + 5,10-Methylenetetrahydrofolate + NADH → 5-Methyltetrahydrofolate + NAD+  (cytosol)
   Genes: k141_66_2

16. 5 10 methylenetetrahydrofolatereductase  NADPH, EC 1.5.1.20
   2 H+ + 5,10-Methylenetetrahydrofolate + NADPH → 5-Methyltetrahydrofolate + NADP+  (cytosol)
   Genes: k141_66_2

17. 2-amino-4-hydroxy-6-hydroxymethyldihydropteridine diphosphokinase
   2 Amino 4 hydroxy 6 hydroxymethyl 7 8 dihydropteridine + ATP → 2 Amino 4 hydroxy 6 hydroxymethyl 7 8 dihydropteridine diphosphate + AMP + H+  (cytosol)
   Genes: k141_28_53 or k141_47_60 or k141_85_126

18. Dihydropteroate synthase, EC 2.5.1.15
   2 Amino 4 hydroxy 6 hydroxymethyl 7 8 dihydropteridine diphosphate + 4-Aminobenzoate → Dihydropteroate + Diphosphate  (cytosol)
   Genes: k141_85_126